The Consensus Genome-Scale Metabolic Model of Yeast (hongzhonglu/digital_cell_course): Transport [c, erm]
Organism: Saccharomyces cerevisiae S288C
72 reactions and 3 genes.

reaction | equation | compartment | EC | gene rule | PMID
r_3508: laurate transport, cytoplasm-ER membrane | laurate [cytoplasm] <-> laurate [endoplasmic reticulum membrane] | several | - | - | -
r_3509: myristate transport, cytoplasm-ER membrane | myristate [cytoplasm] <-> myristate [endoplasmic reticulum membrane] | several | - | - | -
r_3510: palmitate transport, cytoplasm-ER membrane | palmitate [cytoplasm] <-> palmitate [endoplasmic reticulum membrane] | several | - | - | -
r_3511: palmitoleate transport, cytoplasm-ER membrane | palmitoleate [cytoplasm] <-> palmitoleate [endoplasmic reticulum membrane] | several | - | - | -
r_3512: stearate transport, cytoplasm-ER membrane | stearate [cytoplasm] <-> stearate [endoplasmic reticulum membrane] | several | - | - | -
r_3513: oleate transport, cytoplasm-ER membrane | oleate [cytoplasm] <-> oleate [endoplasmic reticulum membrane] | several | - | - | -
r_3514: malonyl-CoA transport, cytoplasm-ER membrane | malonyl-CoA [cytoplasm] <-> malonyl-CoA [endoplasmic reticulum membrane] | several | - | - | -
r_3515: lauroyl-CoA transport, cytoplasm-ER membrane | lauroyl-CoA [cytoplasm] <-> lauroyl-CoA [endoplasmic reticulum membrane] | several | - | - | -
r_3516: myristoyl-CoA transport, cytoplasm-ER membrane | myristoyl-CoA [cytoplasm] <-> myristoyl-CoA [endoplasmic reticulum membrane] | several | - | - | -
r_3517: palmitoyl-CoA transport, cytoplasm-ER membrane | palmitoyl-CoA [cytoplasm] <-> palmitoyl-CoA [endoplasmic reticulum membrane] | several | - | - | -
r_3518: palmitoleoyl-CoA transport, cytoplasm-ER membrane | palmitoleoyl-CoA(4-) [cytoplasm] <-> palmitoleoyl-CoA(4-) [endoplasmic reticulum membrane] | several | - | - | -
r_3519: stearoyl-CoA transport, cytoplasm-ER membrane | stearoyl-CoA [cytoplasm] <-> stearoyl-CoA [endoplasmic reticulum membrane] | several | - | - | -
r_3520: oleoyl-CoA transport, cytoplasm-ER membrane | oleoyl-CoA [cytoplasm] <-> oleoyl-CoA [endoplasmic reticulum membrane] | several | - | - | -
r_3521: icosanoyl-CoA transport, cytoplasm-ER membrane | icosanoyl-CoA [cytoplasm] <-> icosanoyl-CoA [endoplasmic reticulum membrane] | several | - | - | -
r_3522: docosanoyl-CoA transport, cytoplasm-ER membrane | docosanoyl-CoA [cytoplasm] <-> docosanoyl-CoA [endoplasmic reticulum membrane] | several | - | - | -
r_3523: tetracosanoyl-CoA transport, cytoplasm-ER membrane | tetracosanoyl-CoA [cytoplasm] <-> tetracosanoyl-CoA [endoplasmic reticulum membrane] | several | - | - | -
r_3524: hexacosanoyl-CoA transport, cytoplasm-ER membrane | hexacosanoyl-CoA [cytoplasm] <-> hexacosanoyl-CoA [endoplasmic reticulum membrane] | several | - | - | -
r_3525: H+ transport, cytoplasm-ER membrane | H+ [cytoplasm] <-> H+ [endoplasmic reticulum membrane] | several | - | - | -
r_3526: H2O transport, cytoplasm-ER membrane | H2O [cytoplasm] <-> H2O [endoplasmic reticulum membrane] | several | - | AQY2 [YLL052C] or AQY1 [YPR192W] | -
r_3527: CO2 transport, cytoplasm-ER membrane | carbon dioxide [cytoplasm] <-> carbon dioxide [endoplasmic reticulum membrane] | several | - | - | -
r_3528: coenzyme A transport, cytoplasm-ER membrane | coenzyme A [cytoplasm] <-> coenzyme A [endoplasmic reticulum membrane] | several | - | - | -
r_3529: NADPH transport, cytoplasm-ER membrane | NADPH [cytoplasm] <-> NADPH [endoplasmic reticulum membrane] | several | - | - | -
r_3530: NADP(+) transport, cytoplasm-ER membrane | NADP(+) [cytoplasm] <-> NADP(+) [endoplasmic reticulum membrane] | several | - | - | -
r_3531: O2 transport, cytoplasm-ER membrane | oxygen [cytoplasm] <-> oxygen [endoplasmic reticulum membrane] | several | - | - | -
r_3532: NADH transport, cytoplasm-ER membrane | NADH [cytoplasm] <-> NADH [endoplasmic reticulum membrane] | several | - | - | -
r_3533: NAD transport, cytoplasm-ER membrane | NAD [cytoplasm] <-> NAD [endoplasmic reticulum membrane] | several | - | - | -
r_3534: glycerol 3-phosphate transport, cytoplasm-ER membrane | glycerol 3-phosphate [cytoplasm] <-> glycerol 3-phosphate [endoplasmic reticulum membrane] | several | - | - | -
r_3535: dihydroxyacetone phosphate transport, cytoplasm-ER membrane | dihydroxyacetone phosphate [cytoplasm] <-> dihydroxyacetone phosphate [endoplasmic reticulum membrane] | several | - | - | -
r_3536: diphosphate transport, cytoplasm-ER membrane | diphosphate [cytoplasm] <-> diphosphate [endoplasmic reticulum membrane] | several | - | - | -
r_3537: phosphate transport, cytoplasm-ER membrane | phosphate [cytoplasm] <-> phosphate [endoplasmic reticulum membrane] | several | - | - | -
r_3538: CTP transport, cytoplasm-ER membrane | CTP [cytoplasm] <-> CTP [endoplasmic reticulum membrane] | several | - | - | -
r_3539: CDP transport, cytoplasm-ER membrane | CDP [cytoplasm] <-> CDP [endoplasmic reticulum membrane] | several | - | - | -
r_3540: CMP transport, cytoplasm-ER membrane | CMP [cytoplasm] <-> CMP [endoplasmic reticulum membrane] | several | - | - | -
r_3541: CDP-ethanolamine transport, cytoplasm-ER membrane | CDP-ethanolamine [cytoplasm] <-> CDP-ethanolamine [endoplasmic reticulum membrane] | several | - | - | -
r_3542: CDP-choline transport, cytoplasm-ER membrane | CDP-choline [cytoplasm] <-> CDP-choline [endoplasmic reticulum membrane] | several | - | - | -
r_3543: ATP transport, cytoplasm-ER membrane | ATP [cytoplasm] <-> ATP [endoplasmic reticulum membrane] | several | - | - | -
r_3544: AMP transport, cytoplasm-ER membrane | AMP [cytoplasm] <-> AMP [endoplasmic reticulum membrane] | several | - | - | -
r_3545: L-serine transport, cytoplasm-ER membrane | L-serine [cytoplasm] <-> L-serine [endoplasmic reticulum membrane] | several | - | GAP1 [YKR039W] | -
r_3546: myo-inositol transport, cytoplasm-ER membrane | myo-inositol [cytoplasm] <-> myo-inositol [endoplasmic reticulum membrane] | several | - | - | -
r_3547: S-adenosyl-L-methionine transport, cytoplasm-ER membrane | S-adenosyl-L-methionine [cytoplasm] <-> S-adenosyl-L-methionine [endoplasmic reticulum membrane] | several | - | - | -
r_3548: S-adenosyl-L-homocysteine transport, cytoplasm-ER membrane | S-adenosyl-L-homocysteine [cytoplasm] <-> S-adenosyl-L-homocysteine [endoplasmic reticulum membrane] | several | - | - | -
r_3549: episterol transport, cytoplasm-ER membrane | episterol [cytoplasm] <-> episterol [endoplasmic reticulum membrane] | several | - | - | -
r_3550: fecosterol transport, cytoplasm-ER membrane | fecosterol [cytoplasm] <-> fecosterol [endoplasmic reticulum membrane] | several | - | - | -
r_3551: lanosterol transport, cytoplasm-ER membrane | lanosterol [cytoplasm] <-> lanosterol [endoplasmic reticulum membrane] | several | - | - | -
r_3552: ergosterol transport, cytoplasm-ER membrane | ergosterol [cytoplasm] <-> ergosterol [endoplasmic reticulum membrane] | several | - | - | -
r_3553: zymosterol transport, cytoplasm-ER membrane | zymosterol [cytoplasm] <-> zymosterol [endoplasmic reticulum membrane] | several | - | - | -
r_3554: diglyceride (1-16:0, 2-16:1) transport, cytoplasm-ER membrane | diglyceride (1-16:0, 2-16:1) [cytoplasm] <-> diglyceride (1-16:0, 2-16:1) [endoplasmic reticulum membrane] | several | - | - | -
r_3555: diglyceride (1-16:1, 2-16:1) transport, cytoplasm-ER membrane | diglyceride (1-16:1, 2-16:1) [cytoplasm] <-> diglyceride (1-16:1, 2-16:1) [endoplasmic reticulum membrane] | several | - | - | -
r_3556: diglyceride (1-18:0, 2-16:1) transport, cytoplasm-ER membrane | diglyceride (1-18:0, 2-16:1) [cytoplasm] <-> diglyceride (1-18:0, 2-16:1) [endoplasmic reticulum membrane] | several | - | - | -
r_3557: diglyceride (1-18:1, 2-16:1) transport, cytoplasm-ER membrane | diglyceride (1-18:1, 2-16:1) [cytoplasm] <-> diglyceride (1-18:1, 2-16:1) [endoplasmic reticulum membrane] | several | - | - | -
r_3558: diglyceride (1-16:0, 2-18:1) transport, cytoplasm-ER membrane | diglyceride (1-16:0, 2-18:1) [cytoplasm] <-> diglyceride (1-16:0, 2-18:1) [endoplasmic reticulum membrane] | several | - | - | -
r_3559: diglyceride (1-16:1, 2-18:1) transport, cytoplasm-ER membrane | diglyceride (1-16:1, 2-18:1) [cytoplasm] <-> diglyceride (1-16:1, 2-18:1) [endoplasmic reticulum membrane] | several | - | - | -
r_3560: diglyceride (1-18:0, 2-18:1) transport, cytoplasm-ER membrane | diglyceride (1-18:0, 2-18:1) [cytoplasm] <-> diglyceride (1-18:0, 2-18:1) [endoplasmic reticulum membrane] | several | - | - | -
r_3561: diglyceride (1-18:1, 2-18:1) transport, cytoplasm-ER membrane | diglyceride (1-18:1, 2-18:1) [cytoplasm] <-> diglyceride (1-18:1, 2-18:1) [endoplasmic reticulum membrane] | several | - | - | -
r_3562: 1-phosphatidyl-1D-myo-inositol (1-16:0, 2-16:1) transport, cytoplasm-ER membrane | 1-phosphatidyl-1D-myo-inositol (1-16:0, 2-16:1) [cytoplasm] <-> 1-phosphatidyl-1D-myo-inositol (1-16:0, 2-16:1) [endoplasmic reticulum membrane] | several | - | - | -
r_3563: 1-phosphatidyl-1D-myo-inositol (1-16:1, 2-16:1) transport, cytoplasm-ER membrane | 1-phosphatidyl-1D-myo-inositol (1-16:1, 2-16:1) [cytoplasm] <-> 1-phosphatidyl-1D-myo-inositol (1-16:1, 2-16:1) [endoplasmic reticulum membrane] | several | - | - | -
r_3564: 1-phosphatidyl-1D-myo-inositol (1-18:0, 2-16:1) transport, cytoplasm-ER membrane | 1-phosphatidyl-1D-myo-inositol (1-18:0, 2-16:1) [cytoplasm] <-> 1-phosphatidyl-1D-myo-inositol (1-18:0, 2-16:1) [endoplasmic reticulum membrane] | several | - | - | -
r_3565: 1-phosphatidyl-1D-myo-inositol (1-18:1, 2-16:1) transport, cytoplasm-ER membrane | 1-phosphatidyl-1D-myo-inositol (1-18:1, 2-16:1) [cytoplasm] <-> 1-phosphatidyl-1D-myo-inositol (1-18:1, 2-16:1) [endoplasmic reticulum membrane] | several | - | - | -
r_3566: 1-phosphatidyl-1D-myo-inositol (1-16:0, 2-18:1) transport, cytoplasm-ER membrane | 1-phosphatidyl-1D-myo-inositol (1-16:0, 2-18:1) [cytoplasm] <-> 1-phosphatidyl-1D-myo-inositol (1-16:0, 2-18:1) [endoplasmic reticulum membrane] | several | - | - | -
r_3567: 1-phosphatidyl-1D-myo-inositol (1-16:1, 2-18:1) transport, cytoplasm-ER membrane | 1-phosphatidyl-1D-myo-inositol (1-16:1, 2-18:1) [cytoplasm] <-> 1-phosphatidyl-1D-myo-inositol (1-16:1, 2-18:1) [endoplasmic reticulum membrane] | several | - | - | -
r_3568: 1-phosphatidyl-1D-myo-inositol (1-18:0, 2-18:1) transport, cytoplasm-ER membrane | 1-phosphatidyl-1D-myo-inositol (1-18:0, 2-18:1) [cytoplasm] <-> 1-phosphatidyl-1D-myo-inositol (1-18:0, 2-18:1) [endoplasmic reticulum membrane] | several | - | - | -
r_3569: 1-phosphatidyl-1D-myo-inositol (1-18:1, 2-18:1) transport, cytoplasm-ER membrane | 1-phosphatidyl-1D-myo-inositol (1-18:1, 2-18:1) [cytoplasm] <-> 1-phosphatidyl-1D-myo-inositol (1-18:1, 2-18:1) [endoplasmic reticulum membrane] | several | - | - | -
r_3570: sn-glycero-3-phosphocholine transport, ER membrane-cytoplasm | sn-glycero-3-phosphocholine [endoplasmic reticulum membrane] <-> sn-glycero-3-phosphocholine [cytoplasm] | several | - | - | -
r_3973: ergosterol ester transport, ER membrane-cytoplasm | ergosterol ester backbone [endoplasmic reticulum membrane] <-> ergosterol ester backbone [cytoplasm] | several | - | - | -
r_3987: phosphatidyl-L-serine transport, ER membrane-cytoplasm | phosphatidyl-L-serine backbone [endoplasmic reticulum membrane] <-> phosphatidyl-L-serine backbone [cytoplasm] | several | - | - | -
r_3996: phosphatidylcholine transport, ER membrane-cytoplasm | phosphatidylcholine backbone [endoplasmic reticulum membrane] <-> phosphatidylcholine backbone [cytoplasm] | several | - | - | -
r_4005: phosphatidylethanolamine transport, ER membrane-cytoplasm | phosphatidylethanolamine backbone [endoplasmic reticulum membrane] <-> phosphatidylethanolamine backbone [cytoplasm] | several | - | - | -
r_4038: triglyceride transport, ER membrane-cytoplasm | triglyceride backbone [endoplasmic reticulum membrane] <-> triglyceride backbone [cytoplasm] | several | - | - | -
r_4057: phosphatidate transport | phosphatidate backbone [endoplasmic reticulum membrane] -> phosphatidate backbone [cytoplasm] | several | - | - | -
r_4058: diglyceride transport | diglyceride backbone [endoplasmic reticulum membrane] -> diglyceride backbone [cytoplasm] | several | - | - | -
r_4059: sn-2-acyl-1-lysophosphatidylinositol transport | sn-2-acyl-1-lysophosphatidylinositol backbone [endoplasmic reticulum membrane] -> sn-2-acyl-1-lysophosphatidylinositol backbone [cytoplasm] | several | - | - | -
r_4624: ATP transport | ATP [cytoplasm] + ADP [endoplasmic reticulum membrane] <-> ADP [cytoplasm] + ATP [endoplasmic reticulum membrane] | several | 2.7.4.6 | - | -

Genes: AQY2, AQY1, GAP1